bin31.fa_assembly.RAST.mdl (vicru93/Community-scale-metabolic-modelling-in-AD): Glyoxylate and dicarboxylate metabolism
Organism: an organism or community that the file does not name
7 reactions and 12 genes.
The model file names no subsystems; reactions are grouped by the subsystem or pathway that their identifiers have in BiGG, VMH, KEGG or MetaCyc, so a group may be only a fragment of its pathway.

reaction | equation | compartment | EC | gene rule | PMID
(R,R)-tartrate hydro-lyase (oxaloacetate-forming) | Tartrate -> H2O + Oxaloacetate | cytosol | 4.2.1.32 | bin31.fa_assembly.RAST.CDS.745 and bin31.fa_assembly.RAST.CDS.553 and bin31.fa_assembly.RAST.CDS.1343 and bin31.fa_assembly.RAST.CDS.1254 | -
hydrogen-peroxide:hydrogen-peroxide oxidoreductase | 2 H2O + O2 -> 2 H2O2 | cytosol | 1.11.1.6, 1.11.1.21 | bin31.fa_assembly.RAST.CDS.174 and bin31.fa_assembly.RAST.CDS.174_mRNA | -
L-Glutamate:ferredoxin oxidoreductase (transaminating) | 2 L-Glutamate + 2 Oxidizedferredoxin <-> 2-Oxoglutarate + L-Glutamine + 2 H+ + 2 Reducedferredoxin | cytosol | 1.4.7.1 | bin31.fa_assembly.RAST.CDS.649 and bin31.fa_assembly.RAST.CDS.649_mRNA | -
Formate:NAD+ oxidoreductase | NAD + Formate -> NADH + CO2 | cytosol | 1.17.1.9, 1.2.1.2 | bin31.fa_assembly.RAST.CDS.417 and bin31.fa_assembly.RAST.CDS.417_mRNA | -
2-Phosphoglycolate phosphohydrolase | H2O + 2-Phosphoglycolate -> Phosphate + Glycolate | cytosol | 3.1.3.18 | bin31.fa_assembly.RAST.CDS.1114_mRNA and bin31.fa_assembly.RAST.CDS.1114 | -
Succinyl-CoA:oxalate CoA-transferase | H+ + Succinyl-CoA + Oxalate -> Succinate + Oxalyl-CoA | cytosol | 2.8.3.2 | - | -
Glyoxylate:NADP+ oxidoreductase (CoA-oxalylating) | Oxalyl-CoA + NADPH -> NADP + CoA + Glyoxalate | cytosol | 1.2.1.17 | - | -